One subsystem of iJN1462 (nk17111025-hub/ATCC23270-GEM), a genome-scale metabolic model of Pseudomonas putida KT2440: 3 reactions and 3 genes.
The model file names no subsystems; reactions are grouped by the subsystem or pathway that their identifiers have in BiGG, VMH, KEGG or MetaCyc, so a group may be only a fragment of its pathway.

reaction | equation | compartment | EC | gene rule | PMID
carboxyspermidine dehydrogenase | L Aspartate 4 semialdehyde + H + Nicotinamide adenine dinucleotide phosphate reduced + Putrescine → Carboxyspermidine + H2O + NADP+ | cytosol | 1.5.1.43 | PP_2928 | -
carboxynorspermidine decarboxylase | Carboxyspermidine + H → CO2 + Spermidine | cytosol | 4.1.1, 4.1.1.96 | nspC | -
puta3 | L Glutamate 5 semialdehyde + H2O + NAD+ → L_Glutamate + 2 H + Nicotinamide adenine dinucleotide reduced | cytosol | 1.2.1.88, 1.5.1.12 | putA | -

Subsystem: Amino Acid Metabolism